1352.14893 (emmamglass/ProbioticsAndWomensHealth): Biotin metabolism
Organism: an organism or community that the file does not name
4 reactions and 4 genes.
The model file names no subsystems; reactions are grouped by the subsystem or pathway that their identifiers have in BiGG, VMH, KEGG or MetaCyc, so a group may be only a fragment of its pathway.
Identifiers like sgl:SG1466 are KEGG genes, often of other species, which seem to stand in for this genome's matching genes.

1. 7,8-Diaminononanoate:carbon-dioxide cyclo-ligase (rxn27785_c), EC 6.3.3.3
   7-8-Diaminononanoate + ATP + CO2 => Dethiobiotin + ADP + Phosphate + 3 H+  (cytosol)
   Genes: sgl:SG1466

2. Pimelyl-[Acyl-Carrier Protein] Methyl Ester Hydrolase (rxn16573_c), EC 3.1.1.85
   O-[S-(6-methoxycarbonylhexanoyl)pantetheine-4'-phosphoryl]-L-serine(1-) residue + H2O <=> 7-Hydroxy-7-oxoheptanoyl-[acyl-carrier protein] + Methanol  (cytosol)
   Genes: frc:KX01_1305

3. Biotin:CoA ligase (AMP-forming) (rxn00792_c), EC 6.2.1.11, 6.3.4.10, 6.3.4.11
   BIOT + ATP => Biotinyl-5-AMP + PPi  (cytosol)
   Genes: wci:WS105_0555 or efc:EFAU004_02836

4. Biotinyl-5'-AMP:apo-[carboxylase] ligase (AMP-forming) (rxn06864_c), EC 6.3.4.10, 6.3.4.11, 6.3.4.15
   Apo-[carboxylase] + Biotinyl-5-AMP <=> AMP + 2 H+ + Holo-[carboxylase]  (cytosol)
   Genes: wci:WS105_0555 or efc:EFAU004_02836

Genes: sgl:SG1466, frc:KX01_1305, wci:WS105_0555, efc:EFAU004_02836